. (ModelSEED/MicrobiomeNotebooks): Benzoate degradation
Organism: Parabacteroides johnsonii DSM 18315
5 reactions and 3 genes.
The model file names no subsystems; reactions are grouped by the subsystem or pathway that their identifiers have in BiGG, VMH, KEGG or MetaCyc, so a group may be only a fragment of its pathway.

1. 4-Carboxymuconolactone carboxy-lyase, EC 4.1.1.44
   H+ + 4-Carboxymuconolactone => CO2 + 3-oxoadipate-enol-lactone  (cytosol)
   Genes: HENFFC_00765 or HENFFC_06145 or HENFFC_06180

2. dicarboxylate 3oxoacyl-coa thiolase (c7:0), EC 2.3.1.-
   Acetyl-CoA + Glutaryl-CoA => CoA + 3-Ketopimelyl-CoA  (cytosol)

3. 3-hydroxypimeloyl-CoA:NAD+ oxidoreductase, EC 1.1.1.259
   3-Ketopimelyl-CoA + NADH + H+ => 3-Hydroxypimelyl-CoA + NAD  (cytosol)

4. dicarboxylate enoyl-coa hydratase (c7:0), EC 4.2.1.-
   3-Hydroxypimelyl-CoA => 6-Carboxyhex-2-enoyl-CoA + H2O  (cytosol)

5. pimeloyl-CoA:NAD+ oxidoreductase, EC 1.3.1.62
   NADH + 6-Carboxyhex-2-enoyl-CoA => NAD + Pimeloyl-CoA  (cytosol)

Genes: HENFFC_00765, HENFFC_06145, HENFFC_06180